One subsystem of Model Exported from COBRA Toolbox (emilpaulitz/PCM), a genome-scale metabolic model of an organism or community that the file does not name: 5926 reactions and 125 genes (part 152 of 225).

4227. photosystem II, EC 1.10.3.9
   2 H2O, water [chloroplast] + 4 H+, proton [chloroplast] + 4 Photon [chloroplast] + 2 Plastoquinone-9 [chloroplast] + 0.00847227 prot_G00024 [chloroplast] + 0.00585607 prot_G00137 [chloroplast] + 0.00852701 prot_G00232 [chloroplast] + 0.0043989 prot_G00284 [chloroplast] + 0.00411388 prot_G00503 [chloroplast] + 0.00354605 prot_G00579 [chloroplast] + 0.0105973 prot_G00800 [chloroplast] + 0.00334461 prot_G00816 [chloroplast] + 0.00747528 prot_G01199 [chloroplast] + 0.0162694 prot_G01576 [chloroplast] + 0.0266649 prot_G01619 [chloroplast] + 0.0033811 prot_G01664 [chloroplast] + 0.0118793 prot_G01761 [chloroplast] + 0.0144323 prot_P56761 [chloroplast] + 0.00342562 prot_P56779 [chloroplast] + 0.00150243 prot_P56781 [chloroplast] + 0.0025454 prot_P56782 [chloroplast] + 0.00239724 prot_P56790 [chloroplast] + 0.00163125 prot_P60129 [chloroplast] + 0.00139477 prot_P61839 [chloroplast] + 0.00161446 prot_P62095 [chloroplast] + 0.00152104 prot_P62100 [chloroplast] + 0.00138054 prot_P62109 [chloroplast] + 0.00172321 prot_P62113 [chloroplast] -> O2, oxygen [chloroplast] + 4 H+, proton [thylakoidLumen] + 2 Plastoquinol-9 [chloroplast]
   Genes: ATTanz_1_CG10500 and ATTanz_1_CG10730 and ATTanz_1_CG11260 and ATTanz_1_CG12230 and ATTanz_1_1G15490 and ATTanz_1_1G42390 and ATTanz_1_1G59910 and ATTanz_1_1G70640 and ATTanz_1_2G14190 and ATTanz_1_2G29960 and ATTanz_1_3G30260 and ATTanz_1_3G46540 and ATTanz_1_4G14150 and AtCg00070 and AtCg00080 and AtCg00220 and AtCg00270 and AtCg00300 and AtCg00550 and AtCg00560 and AtCg00570 and AtCg00580 and AtCg00690 and AtCg00700
   KEGG R09503; MetaNetX MNXR112923

4228. photosystem II, EC 1.10.3.9
   2 H2O, water [chloroplast] + 4 H+, proton [chloroplast] + 4 Photon [chloroplast] + 2 Plastoquinone-9 [chloroplast] + 0.00847227 prot_G00024 [chloroplast] + 0.00585607 prot_G00137 [chloroplast] + 0.00852701 prot_G00232 [chloroplast] + 0.0043989 prot_G00284 [chloroplast] + 0.00411388 prot_G00503 [chloroplast] + 0.00354605 prot_G00579 [chloroplast] + 0.0105973 prot_G00800 [chloroplast] + 0.00334461 prot_G00816 [chloroplast] + 0.00747528 prot_G01199 [chloroplast] + 0.0162694 prot_G01576 [chloroplast] + 0.0266649 prot_G01696 [chloroplast] + 0.0033811 prot_G01740 [chloroplast] + 0.0118793 prot_G01761 [chloroplast] + 0.0144323 prot_P56761 [chloroplast] + 0.00342562 prot_P56779 [chloroplast] + 0.00150243 prot_P56781 [chloroplast] + 0.0025454 prot_P56782 [chloroplast] + 0.00239724 prot_P56790 [chloroplast] + 0.00163125 prot_P60129 [chloroplast] + 0.00139477 prot_P61839 [chloroplast] + 0.00161446 prot_P62095 [chloroplast] + 0.00152104 prot_P62100 [chloroplast] + 0.00138054 prot_P62109 [chloroplast] + 0.00172321 prot_P62113 [chloroplast] -> O2, oxygen [chloroplast] + 4 H+, proton [thylakoidLumen] + 2 Plastoquinol-9 [chloroplast]
   Genes: ATTanz_1_CG10590 and ATTanz_1_CG10730 and ATTanz_1_CG11160 and ATTanz_1_CG12230 and ATTanz_1_1G15490 and ATTanz_1_1G42390 and ATTanz_1_1G59910 and ATTanz_1_1G70640 and ATTanz_1_2G14190 and ATTanz_1_2G29960 and ATTanz_1_3G30260 and ATTanz_1_3G46540 and ATTanz_1_4G14150 and AtCg00070 and AtCg00080 and AtCg00220 and AtCg00270 and AtCg00300 and AtCg00550 and AtCg00560 and AtCg00570 and AtCg00580 and AtCg00690 and AtCg00700
   KEGG R09503; MetaNetX MNXR112923

4229. photosystem II, EC 1.10.3.9
   2 H2O, water [chloroplast] + 4 H+, proton [chloroplast] + 4 Photon [chloroplast] + 2 Plastoquinone-9 [chloroplast] + 0.00847227 prot_G00024 [chloroplast] + 0.00585607 prot_G00137 [chloroplast] + 0.00852701 prot_G00232 [chloroplast] + 0.0043989 prot_G00284 [chloroplast] + 0.00411388 prot_G00503 [chloroplast] + 0.00354605 prot_G00579 [chloroplast] + 0.0105973 prot_G00800 [chloroplast] + 0.00334461 prot_G00816 [chloroplast] + 0.00747528 prot_G01199 [chloroplast] + 0.0033811 prot_G01568 [chloroplast] + 0.0170967 prot_G01601 [chloroplast] + 0.0266649 prot_G01619 [chloroplast] + 0.0118793 prot_G01761 [chloroplast] + 0.0144323 prot_P56761 [chloroplast] + 0.00342562 prot_P56779 [chloroplast] + 0.00150243 prot_P56781 [chloroplast] + 0.0025454 prot_P56782 [chloroplast] + 0.00239724 prot_P56790 [chloroplast] + 0.00163125 prot_P60129 [chloroplast] + 0.00139477 prot_P61839 [chloroplast] + 0.00161446 prot_P62095 [chloroplast] + 0.00152104 prot_P62100 [chloroplast] + 0.00138054 prot_P62109 [chloroplast] + 0.00172321 prot_P62113 [chloroplast] -> O2, oxygen [chloroplast] + 4 H+, proton [thylakoidLumen] + 2 Plastoquinol-9 [chloroplast]
   Genes: ATTanz_1_CG10500 and ATTanz_1_CG10940 and ATTanz_1_CG11030 and ATTanz_1_CG12230 and ATTanz_1_1G15490 and ATTanz_1_1G42390 and ATTanz_1_1G59910 and ATTanz_1_1G70640 and ATTanz_1_2G14190 and ATTanz_1_2G29960 and ATTanz_1_3G30260 and ATTanz_1_3G46540 and ATTanz_1_4G14150 and AtCg00070 and AtCg00080 and AtCg00220 and AtCg00270 and AtCg00300 and AtCg00550 and AtCg00560 and AtCg00570 and AtCg00580 and AtCg00690 and AtCg00700
   KEGG R09503; MetaNetX MNXR112923

4230. photosystem II, EC 1.10.3.9
   2 H2O, water [chloroplast] + 4 H+, proton [chloroplast] + 4 Photon [chloroplast] + 2 Plastoquinone-9 [chloroplast] + 0.00847227 prot_G00024 [chloroplast] + 0.00585607 prot_G00137 [chloroplast] + 0.00852701 prot_G00232 [chloroplast] + 0.0043989 prot_G00284 [chloroplast] + 0.00411388 prot_G00503 [chloroplast] + 0.00354605 prot_G00579 [chloroplast] + 0.0105973 prot_G00800 [chloroplast] + 0.00334461 prot_G00816 [chloroplast] + 0.00747528 prot_G01199 [chloroplast] + 0.0266649 prot_G01619 [chloroplast] + 0.0033811 prot_G01636 [chloroplast] + 0.0170967 prot_G01639 [chloroplast] + 0.0118793 prot_G01761 [chloroplast] + 0.0144323 prot_P56761 [chloroplast] + 0.00342562 prot_P56779 [chloroplast] + 0.00150243 prot_P56781 [chloroplast] + 0.0025454 prot_P56782 [chloroplast] + 0.00239724 prot_P56790 [chloroplast] + 0.00163125 prot_P60129 [chloroplast] + 0.00139477 prot_P61839 [chloroplast] + 0.00161446 prot_P62095 [chloroplast] + 0.00152104 prot_P62100 [chloroplast] + 0.00138054 prot_P62109 [chloroplast] + 0.00172321 prot_P62113 [chloroplast] -> O2, oxygen [chloroplast] + 4 H+, proton [thylakoidLumen] + 2 Plastoquinol-9 [chloroplast]
   Genes: ATTanz_1_CG10500 and ATTanz_1_CG10930 and ATTanz_1_CG11040 and ATTanz_1_CG12230 and ATTanz_1_1G15490 and ATTanz_1_1G42390 and ATTanz_1_1G59910 and ATTanz_1_1G70640 and ATTanz_1_2G14190 and ATTanz_1_2G29960 and ATTanz_1_3G30260 and ATTanz_1_3G46540 and ATTanz_1_4G14150 and AtCg00070 and AtCg00080 and AtCg00220 and AtCg00270 and AtCg00300 and AtCg00550 and AtCg00560 and AtCg00570 and AtCg00580 and AtCg00690 and AtCg00700
   KEGG R09503; MetaNetX MNXR112923

4231. photosystem II, EC 1.10.3.9
   2 H2O, water [chloroplast] + 4 H+, proton [chloroplast] + 4 Photon [chloroplast] + 2 Plastoquinone-9 [chloroplast] + 0.00847227 prot_G00024 [chloroplast] + 0.00585607 prot_G00137 [chloroplast] + 0.00852701 prot_G00232 [chloroplast] + 0.0043989 prot_G00284 [chloroplast] + 0.00411388 prot_G00503 [chloroplast] + 0.00354605 prot_G00579 [chloroplast] + 0.0105973 prot_G00800 [chloroplast] + 0.00334461 prot_G00816 [chloroplast] + 0.00747528 prot_G01199 [chloroplast] + 0.0033811 prot_G01568 [chloroplast] + 0.0170967 prot_G01639 [chloroplast] + 0.0266649 prot_G01696 [chloroplast] + 0.0118793 prot_G01761 [chloroplast] + 0.0144323 prot_P56761 [chloroplast] + 0.00342562 prot_P56779 [chloroplast] + 0.00150243 prot_P56781 [chloroplast] + 0.0025454 prot_P56782 [chloroplast] + 0.00239724 prot_P56790 [chloroplast] + 0.00163125 prot_P60129 [chloroplast] + 0.00139477 prot_P61839 [chloroplast] + 0.00161446 prot_P62095 [chloroplast] + 0.00152104 prot_P62100 [chloroplast] + 0.00138054 prot_P62109 [chloroplast] + 0.00172321 prot_P62113 [chloroplast] -> O2, oxygen [chloroplast] + 4 H+, proton [thylakoidLumen] + 2 Plastoquinol-9 [chloroplast]
   Genes: ATTanz_1_CG10590 and ATTanz_1_CG10930 and ATTanz_1_CG10940 and ATTanz_1_CG12230 and ATTanz_1_1G15490 and ATTanz_1_1G42390 and ATTanz_1_1G59910 and ATTanz_1_1G70640 and ATTanz_1_2G14190 and ATTanz_1_2G29960 and ATTanz_1_3G30260 and ATTanz_1_3G46540 and ATTanz_1_4G14150 and AtCg00070 and AtCg00080 and AtCg00220 and AtCg00270 and AtCg00300 and AtCg00550 and AtCg00560 and AtCg00570 and AtCg00580 and AtCg00690 and AtCg00700
   KEGG R09503; MetaNetX MNXR112923

4232. photosystem II, EC 1.10.3.9
   2 H2O, water [chloroplast] + 4 H+, proton [chloroplast] + 4 Photon [chloroplast] + 2 Plastoquinone-9 [chloroplast] + 0.00847227 prot_G00024 [chloroplast] + 0.00585607 prot_G00137 [chloroplast] + 0.00852701 prot_G00232 [chloroplast] + 0.0043989 prot_G00284 [chloroplast] + 0.00411388 prot_G00503 [chloroplast] + 0.00354605 prot_G00579 [chloroplast] + 0.0105973 prot_G00800 [chloroplast] + 0.00334461 prot_G00816 [chloroplast] + 0.00747528 prot_G01199 [chloroplast] + 0.0162694 prot_G01576 [chloroplast] + 0.0266649 prot_G01698 [chloroplast] + 0.0033811 prot_G01740 [chloroplast] + 0.0118793 prot_G01761 [chloroplast] + 0.0144323 prot_P56761 [chloroplast] + 0.00342562 prot_P56779 [chloroplast] + 0.00150243 prot_P56781 [chloroplast] + 0.0025454 prot_P56782 [chloroplast] + 0.00239724 prot_P56790 [chloroplast] + 0.00163125 prot_P60129 [chloroplast] + 0.00139477 prot_P61839 [chloroplast] + 0.00161446 prot_P62095 [chloroplast] + 0.00152104 prot_P62100 [chloroplast] + 0.00138054 prot_P62109 [chloroplast] + 0.00172321 prot_P62113 [chloroplast] -> O2, oxygen [chloroplast] + 4 H+, proton [thylakoidLumen] + 2 Plastoquinol-9 [chloroplast]
   Genes: ATTanz_1_CG10540 and ATTanz_1_CG10730 and ATTanz_1_CG11160 and ATTanz_1_CG12230 and ATTanz_1_1G15490 and ATTanz_1_1G42390 and ATTanz_1_1G59910 and ATTanz_1_1G70640 and ATTanz_1_2G14190 and ATTanz_1_2G29960 and ATTanz_1_3G30260 and ATTanz_1_3G46540 and ATTanz_1_4G14150 and AtCg00070 and AtCg00080 and AtCg00220 and AtCg00270 and AtCg00300 and AtCg00550 and AtCg00560 and AtCg00570 and AtCg00580 and AtCg00690 and AtCg00700
   KEGG R09503; MetaNetX MNXR112923

4233. photosystem II, EC 1.10.3.9
   2 H2O, water [chloroplast] + 4 H+, proton [chloroplast] + 4 Photon [chloroplast] + 2 Plastoquinone-9 [chloroplast] + 0.00847227 prot_G00024 [chloroplast] + 0.00585607 prot_G00137 [chloroplast] + 0.00852701 prot_G00232 [chloroplast] + 0.0043989 prot_G00284 [chloroplast] + 0.00411388 prot_G00503 [chloroplast] + 0.00354605 prot_G00579 [chloroplast] + 0.0105973 prot_G00800 [chloroplast] + 0.00334461 prot_G00816 [chloroplast] + 0.00747528 prot_G01199 [chloroplast] + 0.0162694 prot_G01576 [chloroplast] + 0.0033811 prot_G01664 [chloroplast] + 0.0118793 prot_G01761 [chloroplast] + 0.014829 prot_G01779 [chloroplast] + 0.0144323 prot_P56761 [chloroplast] + 0.00342562 prot_P56779 [chloroplast] + 0.00150243 prot_P56781 [chloroplast] + 0.0025454 prot_P56782 [chloroplast] + 0.00239724 prot_P56790 [chloroplast] + 0.00163125 prot_P60129 [chloroplast] + 0.00139477 prot_P61839 [chloroplast] + 0.00161446 prot_P62095 [chloroplast] + 0.00152104 prot_P62100 [chloroplast] + 0.00138054 prot_P62109 [chloroplast] + 0.00172321 prot_P62113 [chloroplast] -> O2, oxygen [chloroplast] + 4 H+, proton [thylakoidLumen] + 2 Plastoquinol-9 [chloroplast]
   Genes: ATTanz_1_CG10430 and ATTanz_1_CG10730 and ATTanz_1_CG11260 and ATTanz_1_CG12230 and ATTanz_1_1G15490 and ATTanz_1_1G42390 and ATTanz_1_1G59910 and ATTanz_1_1G70640 and ATTanz_1_2G14190 and ATTanz_1_2G29960 and ATTanz_1_3G30260 and ATTanz_1_3G46540 and ATTanz_1_4G14150 and AtCg00070 and AtCg00080 and AtCg00220 and AtCg00270 and AtCg00300 and AtCg00550 and AtCg00560 and AtCg00570 and AtCg00580 and AtCg00690 and AtCg00700
   KEGG R09503; MetaNetX MNXR112923

4234. photosystem II, EC 1.10.3.9
   2 H2O, water [chloroplast] + 4 H+, proton [chloroplast] + 4 Photon [chloroplast] + 2 Plastoquinone-9 [chloroplast] + 0.00847227 prot_G00024 [chloroplast] + 0.00585607 prot_G00137 [chloroplast] + 0.00852701 prot_G00232 [chloroplast] + 0.0043989 prot_G00284 [chloroplast] + 0.00411388 prot_G00503 [chloroplast] + 0.00354605 prot_G00579 [chloroplast] + 0.0105973 prot_G00800 [chloroplast] + 0.00334461 prot_G00816 [chloroplast] + 0.00747528 prot_G01199 [chloroplast] + 0.0033811 prot_G01568 [chloroplast] + 0.0170967 prot_G01639 [chloroplast] + 0.0266649 prot_G01698 [chloroplast] + 0.0118793 prot_G01761 [chloroplast] + 0.0144323 prot_P56761 [chloroplast] + 0.00342562 prot_P56779 [chloroplast] + 0.00150243 prot_P56781 [chloroplast] + 0.0025454 prot_P56782 [chloroplast] + 0.00239724 prot_P56790 [chloroplast] + 0.00163125 prot_P60129 [chloroplast] + 0.00139477 prot_P61839 [chloroplast] + 0.00161446 prot_P62095 [chloroplast] + 0.00152104 prot_P62100 [chloroplast] + 0.00138054 prot_P62109 [chloroplast] + 0.00172321 prot_P62113 [chloroplast] -> O2, oxygen [chloroplast] + 4 H+, proton [thylakoidLumen] + 2 Plastoquinol-9 [chloroplast]
   Genes: ATTanz_1_CG10540 and ATTanz_1_CG10930 and ATTanz_1_CG10940 and ATTanz_1_CG12230 and ATTanz_1_1G15490 and ATTanz_1_1G42390 and ATTanz_1_1G59910 and ATTanz_1_1G70640 and ATTanz_1_2G14190 and ATTanz_1_2G29960 and ATTanz_1_3G30260 and ATTanz_1_3G46540 and ATTanz_1_4G14150 and AtCg00070 and AtCg00080 and AtCg00220 and AtCg00270 and AtCg00300 and AtCg00550 and AtCg00560 and AtCg00570 and AtCg00580 and AtCg00690 and AtCg00700
   KEGG R09503; MetaNetX MNXR112923

4235. photosystem II, EC 1.10.3.9
   2 H2O, water [chloroplast] + 4 H+, proton [chloroplast] + 4 Photon [chloroplast] + 2 Plastoquinone-9 [chloroplast] + 0.00847227 prot_G00024 [chloroplast] + 0.00585607 prot_G00137 [chloroplast] + 0.00852701 prot_G00232 [chloroplast] + 0.0043989 prot_G00284 [chloroplast] + 0.00411388 prot_G00503 [chloroplast] + 0.00354605 prot_G00579 [chloroplast] + 0.00334461 prot_G00816 [chloroplast] + 0.00721216 prot_G01079 [chloroplast] + 0.0106338 prot_G01365 [chloroplast] + 0.0118793 prot_G01575 [chloroplast] + 0.0033811 prot_G01684 [chloroplast] + 0.0266649 prot_G01696 [chloroplast] + 0.0170967 prot_G01717 [chloroplast] + 0.0144323 prot_P56761 [chloroplast] + 0.00342562 prot_P56779 [chloroplast] + 0.00150243 prot_P56781 [chloroplast] + 0.0025454 prot_P56782 [chloroplast] + 0.00239724 prot_P56790 [chloroplast] + 0.00163125 prot_P60129 [chloroplast] + 0.00139477 prot_P61839 [chloroplast] + 0.00161446 prot_P62095 [chloroplast] + 0.00152104 prot_P62100 [chloroplast] + 0.00138054 prot_P62109 [chloroplast] + 0.00172321 prot_P62113 [chloroplast] -> O2, oxygen [chloroplast] + 4 H+, proton [thylakoidLumen] + 2 Plastoquinol-9 [chloroplast]
   Genes: ATTanz_1_CG10110 and ATTanz_1_CG10590 and ATTanz_1_CG11150 and ATTanz_1_CG11570 and ATTanz_1_1G15490 and ATTanz_1_1G42390 and ATTanz_1_1G59910 and ATTanz_1_1G70640 and ATTanz_1_2G14190 and ATTanz_1_2G29960 and ATTanz_1_3G30260 and ATTanz_1_4G28350 and ATTanz_1_5G66040 and AtCg00070 and AtCg00080 and AtCg00220 and AtCg00270 and AtCg00300 and AtCg00550 and AtCg00560 and AtCg00570 and AtCg00580 and AtCg00690 and AtCg00700
   KEGG R09503; MetaNetX MNXR112923

4236. photosystem II, EC 1.10.3.9
   2 H2O, water [chloroplast] + 4 H+, proton [chloroplast] + 4 Photon [chloroplast] + 2 Plastoquinone-9 [chloroplast] + 0.00847227 prot_G00024 [chloroplast] + 0.00585607 prot_G00137 [chloroplast] + 0.00852701 prot_G00232 [chloroplast] + 0.0043989 prot_G00284 [chloroplast] + 0.00411388 prot_G00503 [chloroplast] + 0.00354605 prot_G00579 [chloroplast] + 0.0105973 prot_G00800 [chloroplast] + 0.00334461 prot_G00816 [chloroplast] + 0.00747528 prot_G01199 [chloroplast] + 0.0033811 prot_G01568 [chloroplast] + 0.0170967 prot_G01601 [chloroplast] + 0.0118793 prot_G01761 [chloroplast] + 0.014829 prot_G01779 [chloroplast] + 0.0144323 prot_P56761 [chloroplast] + 0.00342562 prot_P56779 [chloroplast] + 0.00150243 prot_P56781 [chloroplast] + 0.0025454 prot_P56782 [chloroplast] + 0.00239724 prot_P56790 [chloroplast] + 0.00163125 prot_P60129 [chloroplast] + 0.00139477 prot_P61839 [chloroplast] + 0.00161446 prot_P62095 [chloroplast] + 0.00152104 prot_P62100 [chloroplast] + 0.00138054 prot_P62109 [chloroplast] + 0.00172321 prot_P62113 [chloroplast] -> O2, oxygen [chloroplast] + 4 H+, proton [thylakoidLumen] + 2 Plastoquinol-9 [chloroplast]
   Genes: ATTanz_1_CG10430 and ATTanz_1_CG10940 and ATTanz_1_CG11030 and ATTanz_1_CG12230 and ATTanz_1_1G15490 and ATTanz_1_1G42390 and ATTanz_1_1G59910 and ATTanz_1_1G70640 and ATTanz_1_2G14190 and ATTanz_1_2G29960 and ATTanz_1_3G30260 and ATTanz_1_3G46540 and ATTanz_1_4G14150 and AtCg00070 and AtCg00080 and AtCg00220 and AtCg00270 and AtCg00300 and AtCg00550 and AtCg00560 and AtCg00570 and AtCg00580 and AtCg00690 and AtCg00700
   KEGG R09503; MetaNetX MNXR112923

4237. photosystem II, EC 1.10.3.9
   2 H2O, water [chloroplast] + 4 H+, proton [chloroplast] + 4 Photon [chloroplast] + 2 Plastoquinone-9 [chloroplast] + 0.00847227 prot_G00024 [chloroplast] + 0.00585607 prot_G00137 [chloroplast] + 0.00852701 prot_G00232 [chloroplast] + 0.0043989 prot_G00284 [chloroplast] + 0.00411388 prot_G00503 [chloroplast] + 0.00354605 prot_G00579 [chloroplast] + 0.0105973 prot_G00800 [chloroplast] + 0.00334461 prot_G00816 [chloroplast] + 0.00747528 prot_G01199 [chloroplast] + 0.0033811 prot_G01636 [chloroplast] + 0.0170967 prot_G01639 [chloroplast] + 0.0118793 prot_G01761 [chloroplast] + 0.014829 prot_G01779 [chloroplast] + 0.0144323 prot_P56761 [chloroplast] + 0.00342562 prot_P56779 [chloroplast] + 0.00150243 prot_P56781 [chloroplast] + 0.0025454 prot_P56782 [chloroplast] + 0.00239724 prot_P56790 [chloroplast] + 0.00163125 prot_P60129 [chloroplast] + 0.00139477 prot_P61839 [chloroplast] + 0.00161446 prot_P62095 [chloroplast] + 0.00152104 prot_P62100 [chloroplast] + 0.00138054 prot_P62109 [chloroplast] + 0.00172321 prot_P62113 [chloroplast] -> O2, oxygen [chloroplast] + 4 H+, proton [thylakoidLumen] + 2 Plastoquinol-9 [chloroplast]
   Genes: ATTanz_1_CG10430 and ATTanz_1_CG10930 and ATTanz_1_CG11040 and ATTanz_1_CG12230 and ATTanz_1_1G15490 and ATTanz_1_1G42390 and ATTanz_1_1G59910 and ATTanz_1_1G70640 and ATTanz_1_2G14190 and ATTanz_1_2G29960 and ATTanz_1_3G30260 and ATTanz_1_3G46540 and ATTanz_1_4G14150 and AtCg00070 and AtCg00080 and AtCg00220 and AtCg00270 and AtCg00300 and AtCg00550 and AtCg00560 and AtCg00570 and AtCg00580 and AtCg00690 and AtCg00700
   KEGG R09503; MetaNetX MNXR112923

4238. photosystem II, EC 1.10.3.9
   2 H2O, water [chloroplast] + 4 H+, proton [chloroplast] + 4 Photon [chloroplast] + 2 Plastoquinone-9 [chloroplast] + 0.00847227 prot_G00024 [chloroplast] + 0.00585607 prot_G00137 [chloroplast] + 0.00852701 prot_G00232 [chloroplast] + 0.0043989 prot_G00284 [chloroplast] + 0.00411388 prot_G00503 [chloroplast] + 0.00354605 prot_G00579 [chloroplast] + 0.0105973 prot_G00800 [chloroplast] + 0.00334461 prot_G00816 [chloroplast] + 0.00747528 prot_G01199 [chloroplast] + 0.0162694 prot_G01576 [chloroplast] + 0.0266649 prot_G01619 [chloroplast] + 0.0033811 prot_G01740 [chloroplast] + 0.0118793 prot_G01761 [chloroplast] + 0.0144323 prot_P56761 [chloroplast] + 0.00342562 prot_P56779 [chloroplast] + 0.00150243 prot_P56781 [chloroplast] + 0.0025454 prot_P56782 [chloroplast] + 0.00239724 prot_P56790 [chloroplast] + 0.00163125 prot_P60129 [chloroplast] + 0.00139477 prot_P61839 [chloroplast] + 0.00161446 prot_P62095 [chloroplast] + 0.00152104 prot_P62100 [chloroplast] + 0.00138054 prot_P62109 [chloroplast] + 0.00172321 prot_P62113 [chloroplast] -> O2, oxygen [chloroplast] + 4 H+, proton [thylakoidLumen] + 2 Plastoquinol-9 [chloroplast]
   Genes: ATTanz_1_CG10500 and ATTanz_1_CG10730 and ATTanz_1_CG11160 and ATTanz_1_CG12230 and ATTanz_1_1G15490 and ATTanz_1_1G42390 and ATTanz_1_1G59910 and ATTanz_1_1G70640 and ATTanz_1_2G14190 and ATTanz_1_2G29960 and ATTanz_1_3G30260 and ATTanz_1_3G46540 and ATTanz_1_4G14150 and AtCg00070 and AtCg00080 and AtCg00220 and AtCg00270 and AtCg00300 and AtCg00550 and AtCg00560 and AtCg00570 and AtCg00580 and AtCg00690 and AtCg00700
   KEGG R09503; MetaNetX MNXR112923

4239. photosystem II, EC 1.10.3.9
   2 H2O, water [chloroplast] + 4 H+, proton [chloroplast] + 4 Photon [chloroplast] + 2 Plastoquinone-9 [chloroplast] + 0.00847227 prot_G00024 [chloroplast] + 0.00585607 prot_G00137 [chloroplast] + 0.00852701 prot_G00232 [chloroplast] + 0.0043989 prot_G00284 [chloroplast] + 0.00411388 prot_G00503 [chloroplast] + 0.00354605 prot_G00579 [chloroplast] + 0.0105973 prot_G00800 [chloroplast] + 0.00334461 prot_G00816 [chloroplast] + 0.00747528 prot_G01199 [chloroplast] + 0.0033811 prot_G01568 [chloroplast] + 0.0266649 prot_G01619 [chloroplast] + 0.0170967 prot_G01639 [chloroplast] + 0.0118793 prot_G01761 [chloroplast] + 0.0144323 prot_P56761 [chloroplast] + 0.00342562 prot_P56779 [chloroplast] + 0.00150243 prot_P56781 [chloroplast] + 0.0025454 prot_P56782 [chloroplast] + 0.00239724 prot_P56790 [chloroplast] + 0.00163125 prot_P60129 [chloroplast] + 0.00139477 prot_P61839 [chloroplast] + 0.00161446 prot_P62095 [chloroplast] + 0.00152104 prot_P62100 [chloroplast] + 0.00138054 prot_P62109 [chloroplast] + 0.00172321 prot_P62113 [chloroplast] -> O2, oxygen [chloroplast] + 4 H+, proton [thylakoidLumen] + 2 Plastoquinol-9 [chloroplast]
   Genes: ATTanz_1_CG10500 and ATTanz_1_CG10930 and ATTanz_1_CG10940 and ATTanz_1_CG12230 and ATTanz_1_1G15490 and ATTanz_1_1G42390 and ATTanz_1_1G59910 and ATTanz_1_1G70640 and ATTanz_1_2G14190 and ATTanz_1_2G29960 and ATTanz_1_3G30260 and ATTanz_1_3G46540 and ATTanz_1_4G14150 and AtCg00070 and AtCg00080 and AtCg00220 and AtCg00270 and AtCg00300 and AtCg00550 and AtCg00560 and AtCg00570 and AtCg00580 and AtCg00690 and AtCg00700
   KEGG R09503; MetaNetX MNXR112923

4240. photosystem II, EC 1.10.3.9
   2 H2O, water [chloroplast] + 4 H+, proton [chloroplast] + 4 Photon [chloroplast] + 2 Plastoquinone-9 [chloroplast] + 0.00847227 prot_G00024 [chloroplast] + 0.00585607 prot_G00137 [chloroplast] + 0.00852701 prot_G00232 [chloroplast] + 0.0043989 prot_G00284 [chloroplast] + 0.00411388 prot_G00503 [chloroplast] + 0.00354605 prot_G00579 [chloroplast] + 0.0105973 prot_G00800 [chloroplast] + 0.00334461 prot_G00816 [chloroplast] + 0.00747528 prot_G01199 [chloroplast] + 0.0162694 prot_G01576 [chloroplast] + 0.0033811 prot_G01636 [chloroplast] + 0.0266649 prot_G01696 [chloroplast] + 0.0118793 prot_G01761 [chloroplast] + 0.0144323 prot_P56761 [chloroplast] + 0.00342562 prot_P56779 [chloroplast] + 0.00150243 prot_P56781 [chloroplast] + 0.0025454 prot_P56782 [chloroplast] + 0.00239724 prot_P56790 [chloroplast] + 0.00163125 prot_P60129 [chloroplast] + 0.00139477 prot_P61839 [chloroplast] + 0.00161446 prot_P62095 [chloroplast] + 0.00152104 prot_P62100 [chloroplast] + 0.00138054 prot_P62109 [chloroplast] + 0.00172321 prot_P62113 [chloroplast] -> O2, oxygen [chloroplast] + 4 H+, proton [thylakoidLumen] + 2 Plastoquinol-9 [chloroplast]
   Genes: ATTanz_1_CG10590 and ATTanz_1_CG10730 and ATTanz_1_CG11040 and ATTanz_1_CG12230 and ATTanz_1_1G15490 and ATTanz_1_1G42390 and ATTanz_1_1G59910 and ATTanz_1_1G70640 and ATTanz_1_2G14190 and ATTanz_1_2G29960 and ATTanz_1_3G30260 and ATTanz_1_3G46540 and ATTanz_1_4G14150 and AtCg00070 and AtCg00080 and AtCg00220 and AtCg00270 and AtCg00300 and AtCg00550 and AtCg00560 and AtCg00570 and AtCg00580 and AtCg00690 and AtCg00700
   KEGG R09503; MetaNetX MNXR112923

4241. photosystem II, EC 1.10.3.9
   2 H2O, water [chloroplast] + 4 H+, proton [chloroplast] + 4 Photon [chloroplast] + 2 Plastoquinone-9 [chloroplast] + 0.00847227 prot_G00024 [chloroplast] + 0.00585607 prot_G00137 [chloroplast] + 0.00852701 prot_G00232 [chloroplast] + 0.0043989 prot_G00284 [chloroplast] + 0.00411388 prot_G00503 [chloroplast] + 0.00354605 prot_G00579 [chloroplast] + 0.0105973 prot_G00800 [chloroplast] + 0.00334461 prot_G00816 [chloroplast] + 0.00747528 prot_G01199 [chloroplast] + 0.0162694 prot_G01576 [chloroplast] + 0.0033811 prot_G01740 [chloroplast] + 0.0118793 prot_G01761 [chloroplast] + 0.014829 prot_G01779 [chloroplast] + 0.0144323 prot_P56761 [chloroplast] + 0.00342562 prot_P56779 [chloroplast] + 0.00150243 prot_P56781 [chloroplast] + 0.0025454 prot_P56782 [chloroplast] + 0.00239724 prot_P56790 [chloroplast] + 0.00163125 prot_P60129 [chloroplast] + 0.00139477 prot_P61839 [chloroplast] + 0.00161446 prot_P62095 [chloroplast] + 0.00152104 prot_P62100 [chloroplast] + 0.00138054 prot_P62109 [chloroplast] + 0.00172321 prot_P62113 [chloroplast] -> O2, oxygen [chloroplast] + 4 H+, proton [thylakoidLumen] + 2 Plastoquinol-9 [chloroplast]
   Genes: ATTanz_1_CG10430 and ATTanz_1_CG10730 and ATTanz_1_CG11160 and ATTanz_1_CG12230 and ATTanz_1_1G15490 and ATTanz_1_1G42390 and ATTanz_1_1G59910 and ATTanz_1_1G70640 and ATTanz_1_2G14190 and ATTanz_1_2G29960 and ATTanz_1_3G30260 and ATTanz_1_3G46540 and ATTanz_1_4G14150 and AtCg00070 and AtCg00080 and AtCg00220 and AtCg00270 and AtCg00300 and AtCg00550 and AtCg00560 and AtCg00570 and AtCg00580 and AtCg00690 and AtCg00700
   KEGG R09503; MetaNetX MNXR112923

4242. photosystem II, EC 1.10.3.9
   2 H2O, water [chloroplast] + 4 H+, proton [chloroplast] + 4 Photon [chloroplast] + 2 Plastoquinone-9 [chloroplast] + 0.00847227 prot_G00024 [chloroplast] + 0.00585607 prot_G00137 [chloroplast] + 0.00852701 prot_G00232 [chloroplast] + 0.0043989 prot_G00284 [chloroplast] + 0.00411388 prot_G00503 [chloroplast] + 0.00354605 prot_G00579 [chloroplast] + 0.0105973 prot_G00800 [chloroplast] + 0.00334461 prot_G00816 [chloroplast] + 0.00747528 prot_G01199 [chloroplast] + 0.0162694 prot_G01576 [chloroplast] + 0.0033811 prot_G01636 [chloroplast] + 0.0266649 prot_G01698 [chloroplast] + 0.0118793 prot_G01761 [chloroplast] + 0.0144323 prot_P56761 [chloroplast] + 0.00342562 prot_P56779 [chloroplast] + 0.00150243 prot_P56781 [chloroplast] + 0.0025454 prot_P56782 [chloroplast] + 0.00239724 prot_P56790 [chloroplast] + 0.00163125 prot_P60129 [chloroplast] + 0.00139477 prot_P61839 [chloroplast] + 0.00161446 prot_P62095 [chloroplast] + 0.00152104 prot_P62100 [chloroplast] + 0.00138054 prot_P62109 [chloroplast] + 0.00172321 prot_P62113 [chloroplast] -> O2, oxygen [chloroplast] + 4 H+, proton [thylakoidLumen] + 2 Plastoquinol-9 [chloroplast]
   Genes: ATTanz_1_CG10540 and ATTanz_1_CG10730 and ATTanz_1_CG11040 and ATTanz_1_CG12230 and ATTanz_1_1G15490 and ATTanz_1_1G42390 and ATTanz_1_1G59910 and ATTanz_1_1G70640 and ATTanz_1_2G14190 and ATTanz_1_2G29960 and ATTanz_1_3G30260 and ATTanz_1_3G46540 and ATTanz_1_4G14150 and AtCg00070 and AtCg00080 and AtCg00220 and AtCg00270 and AtCg00300 and AtCg00550 and AtCg00560 and AtCg00570 and AtCg00580 and AtCg00690 and AtCg00700
   KEGG R09503; MetaNetX MNXR112923

4243. photosystem II, EC 1.10.3.9
   2 H2O, water [chloroplast] + 4 H+, proton [chloroplast] + 4 Photon [chloroplast] + 2 Plastoquinone-9 [chloroplast] + 0.00847227 prot_G00024 [chloroplast] + 0.00585607 prot_G00137 [chloroplast] + 0.00852701 prot_G00232 [chloroplast] + 0.0043989 prot_G00284 [chloroplast] + 0.00411388 prot_G00503 [chloroplast] + 0.00354605 prot_G00579 [chloroplast] + 0.0105973 prot_G00800 [chloroplast] + 0.00334461 prot_G00816 [chloroplast] + 0.00747528 prot_G01199 [chloroplast] + 0.0033811 prot_G01568 [chloroplast] + 0.0170967 prot_G01639 [chloroplast] + 0.0118793 prot_G01761 [chloroplast] + 0.014829 prot_G01779 [chloroplast] + 0.0144323 prot_P56761 [chloroplast] + 0.00342562 prot_P56779 [chloroplast] + 0.00150243 prot_P56781 [chloroplast] + 0.0025454 prot_P56782 [chloroplast] + 0.00239724 prot_P56790 [chloroplast] + 0.00163125 prot_P60129 [chloroplast] + 0.00139477 prot_P61839 [chloroplast] + 0.00161446 prot_P62095 [chloroplast] + 0.00152104 prot_P62100 [chloroplast] + 0.00138054 prot_P62109 [chloroplast] + 0.00172321 prot_P62113 [chloroplast] -> O2, oxygen [chloroplast] + 4 H+, proton [thylakoidLumen] + 2 Plastoquinol-9 [chloroplast]
   Genes: ATTanz_1_CG10430 and ATTanz_1_CG10930 and ATTanz_1_CG10940 and ATTanz_1_CG12230 and ATTanz_1_1G15490 and ATTanz_1_1G42390 and ATTanz_1_1G59910 and ATTanz_1_1G70640 and ATTanz_1_2G14190 and ATTanz_1_2G29960 and ATTanz_1_3G30260 and ATTanz_1_3G46540 and ATTanz_1_4G14150 and AtCg00070 and AtCg00080 and AtCg00220 and AtCg00270 and AtCg00300 and AtCg00550 and AtCg00560 and AtCg00570 and AtCg00580 and AtCg00690 and AtCg00700
   KEGG R09503; MetaNetX MNXR112923

4244. photosystem II, EC 1.10.3.9
   2 H2O, water [chloroplast] + 4 H+, proton [chloroplast] + 4 Photon [chloroplast] + 2 Plastoquinone-9 [chloroplast] + 0.00847227 prot_G00024 [chloroplast] + 0.00585607 prot_G00137 [chloroplast] + 0.00852701 prot_G00232 [chloroplast] + 0.0043989 prot_G00284 [chloroplast] + 0.00411388 prot_G00503 [chloroplast] + 0.00354605 prot_G00579 [chloroplast] + 0.0105973 prot_G00800 [chloroplast] + 0.00334461 prot_G00816 [chloroplast] + 0.00747528 prot_G01199 [chloroplast] + 0.0162694 prot_G01576 [chloroplast] + 0.0266649 prot_G01619 [chloroplast] + 0.0033811 prot_G01636 [chloroplast] + 0.0118793 prot_G01761 [chloroplast] + 0.0144323 prot_P56761 [chloroplast] + 0.00342562 prot_P56779 [chloroplast] + 0.00150243 prot_P56781 [chloroplast] + 0.0025454 prot_P56782 [chloroplast] + 0.00239724 prot_P56790 [chloroplast] + 0.00163125 prot_P60129 [chloroplast] + 0.00139477 prot_P61839 [chloroplast] + 0.00161446 prot_P62095 [chloroplast] + 0.00152104 prot_P62100 [chloroplast] + 0.00138054 prot_P62109 [chloroplast] + 0.00172321 prot_P62113 [chloroplast] -> O2, oxygen [chloroplast] + 4 H+, proton [thylakoidLumen] + 2 Plastoquinol-9 [chloroplast]
   Genes: ATTanz_1_CG10500 and ATTanz_1_CG10730 and ATTanz_1_CG11040 and ATTanz_1_CG12230 and ATTanz_1_1G15490 and ATTanz_1_1G42390 and ATTanz_1_1G59910 and ATTanz_1_1G70640 and ATTanz_1_2G14190 and ATTanz_1_2G29960 and ATTanz_1_3G30260 and ATTanz_1_3G46540 and ATTanz_1_4G14150 and AtCg00070 and AtCg00080 and AtCg00220 and AtCg00270 and AtCg00300 and AtCg00550 and AtCg00560 and AtCg00570 and AtCg00580 and AtCg00690 and AtCg00700
   KEGG R09503; MetaNetX MNXR112923

4245. photosystem II, EC 1.10.3.9
   2 H2O, water [chloroplast] + 4 H+, proton [chloroplast] + 4 Photon [chloroplast] + 2 Plastoquinone-9 [chloroplast] + 0.00847227 prot_G00024 [chloroplast] + 0.00585607 prot_G00137 [chloroplast] + 0.00852701 prot_G00232 [chloroplast] + 0.0043989 prot_G00284 [chloroplast] + 0.00411388 prot_G00503 [chloroplast] + 0.00354605 prot_G00579 [chloroplast] + 0.0105973 prot_G00800 [chloroplast] + 0.00334461 prot_G00816 [chloroplast] + 0.00747528 prot_G01199 [chloroplast] + 0.0033811 prot_G01568 [chloroplast] + 0.0162694 prot_G01576 [chloroplast] + 0.0266649 prot_G01696 [chloroplast] + 0.0118793 prot_G01761 [chloroplast] + 0.0144323 prot_P56761 [chloroplast] + 0.00342562 prot_P56779 [chloroplast] + 0.00150243 prot_P56781 [chloroplast] + 0.0025454 prot_P56782 [chloroplast] + 0.00239724 prot_P56790 [chloroplast] + 0.00163125 prot_P60129 [chloroplast] + 0.00139477 prot_P61839 [chloroplast] + 0.00161446 prot_P62095 [chloroplast] + 0.00152104 prot_P62100 [chloroplast] + 0.00138054 prot_P62109 [chloroplast] + 0.00172321 prot_P62113 [chloroplast] -> O2, oxygen [chloroplast] + 4 H+, proton [thylakoidLumen] + 2 Plastoquinol-9 [chloroplast]
   Genes: ATTanz_1_CG10590 and ATTanz_1_CG10730 and ATTanz_1_CG10940 and ATTanz_1_CG12230 and ATTanz_1_1G15490 and ATTanz_1_1G42390 and ATTanz_1_1G59910 and ATTanz_1_1G70640 and ATTanz_1_2G14190 and ATTanz_1_2G29960 and ATTanz_1_3G30260 and ATTanz_1_3G46540 and ATTanz_1_4G14150 and AtCg00070 and AtCg00080 and AtCg00220 and AtCg00270 and AtCg00300 and AtCg00550 and AtCg00560 and AtCg00570 and AtCg00580 and AtCg00690 and AtCg00700
   KEGG R09503; MetaNetX MNXR112923

4246. photosystem II, EC 1.10.3.9
   2 H2O, water [chloroplast] + 4 H+, proton [chloroplast] + 4 Photon [chloroplast] + 2 Plastoquinone-9 [chloroplast] + 0.00847227 prot_G00024 [chloroplast] + 0.00585607 prot_G00137 [chloroplast] + 0.00852701 prot_G00232 [chloroplast] + 0.0043989 prot_G00284 [chloroplast] + 0.00411388 prot_G00503 [chloroplast] + 0.00354605 prot_G00579 [chloroplast] + 0.00334461 prot_G00816 [chloroplast] + 0.00721216 prot_G01079 [chloroplast] + 0.0106338 prot_G01365 [chloroplast] + 0.0118793 prot_G01575 [chloroplast] + 0.0266649 prot_G01619 [chloroplast] + 0.0170967 prot_G01731 [chloroplast] + 0.0033811 prot_G01765 [chloroplast] + 0.0144323 prot_P56761 [chloroplast] + 0.00342562 prot_P56779 [chloroplast] + 0.00150243 prot_P56781 [chloroplast] + 0.0025454 prot_P56782 [chloroplast] + 0.00239724 prot_P56790 [chloroplast] + 0.00163125 prot_P60129 [chloroplast] + 0.00139477 prot_P61839 [chloroplast] + 0.00161446 prot_P62095 [chloroplast] + 0.00152104 prot_P62100 [chloroplast] + 0.00138054 prot_P62109 [chloroplast] + 0.00172321 prot_P62113 [chloroplast] -> O2, oxygen [chloroplast] + 4 H+, proton [thylakoidLumen] + 2 Plastoquinol-9 [chloroplast]
   Genes: ATTanz_1_CG10110 and ATTanz_1_CG10500 and ATTanz_1_CG11360 and ATTanz_1_CG11450 and ATTanz_1_1G15490 and ATTanz_1_1G42390 and ATTanz_1_1G59910 and ATTanz_1_1G70640 and ATTanz_1_2G14190 and ATTanz_1_2G29960 and ATTanz_1_3G30260 and ATTanz_1_4G28350 and ATTanz_1_5G66040 and AtCg00070 and AtCg00080 and AtCg00220 and AtCg00270 and AtCg00300 and AtCg00550 and AtCg00560 and AtCg00570 and AtCg00580 and AtCg00690 and AtCg00700
   KEGG R09503; MetaNetX MNXR112923

4247. photosystem II, EC 1.10.3.9
   2 H2O, water [chloroplast] + 4 H+, proton [chloroplast] + 4 Photon [chloroplast] + 2 Plastoquinone-9 [chloroplast] + 0.00847227 prot_G00024 [chloroplast] + 0.00585607 prot_G00137 [chloroplast] + 0.00852701 prot_G00232 [chloroplast] + 0.0043989 prot_G00284 [chloroplast] + 0.00411388 prot_G00503 [chloroplast] + 0.00354605 prot_G00579 [chloroplast] + 0.0105973 prot_G00800 [chloroplast] + 0.00334461 prot_G00816 [chloroplast] + 0.00747528 prot_G01199 [chloroplast] + 0.0033811 prot_G01568 [chloroplast] + 0.0162694 prot_G01576 [chloroplast] + 0.0266649 prot_G01698 [chloroplast] + 0.0118793 prot_G01761 [chloroplast] + 0.0144323 prot_P56761 [chloroplast] + 0.00342562 prot_P56779 [chloroplast] + 0.00150243 prot_P56781 [chloroplast] + 0.0025454 prot_P56782 [chloroplast] + 0.00239724 prot_P56790 [chloroplast] + 0.00163125 prot_P60129 [chloroplast] + 0.00139477 prot_P61839 [chloroplast] + 0.00161446 prot_P62095 [chloroplast] + 0.00152104 prot_P62100 [chloroplast] + 0.00138054 prot_P62109 [chloroplast] + 0.00172321 prot_P62113 [chloroplast] -> O2, oxygen [chloroplast] + 4 H+, proton [thylakoidLumen] + 2 Plastoquinol-9 [chloroplast]
   Genes: ATTanz_1_CG10540 and ATTanz_1_CG10730 and ATTanz_1_CG10940 and ATTanz_1_CG12230 and ATTanz_1_1G15490 and ATTanz_1_1G42390 and ATTanz_1_1G59910 and ATTanz_1_1G70640 and ATTanz_1_2G14190 and ATTanz_1_2G29960 and ATTanz_1_3G30260 and ATTanz_1_3G46540 and ATTanz_1_4G14150 and AtCg00070 and AtCg00080 and AtCg00220 and AtCg00270 and AtCg00300 and AtCg00550 and AtCg00560 and AtCg00570 and AtCg00580 and AtCg00690 and AtCg00700
   KEGG R09503; MetaNetX MNXR112923

4248. photosystem II, EC 1.10.3.9
   2 H2O, water [chloroplast] + 4 H+, proton [chloroplast] + 4 Photon [chloroplast] + 2 Plastoquinone-9 [chloroplast] + 0.00847227 prot_G00024 [chloroplast] + 0.00585607 prot_G00137 [chloroplast] + 0.00852701 prot_G00232 [chloroplast] + 0.0043989 prot_G00284 [chloroplast] + 0.00411388 prot_G00503 [chloroplast] + 0.00354605 prot_G00579 [chloroplast] + 0.0105973 prot_G00800 [chloroplast] + 0.00334461 prot_G00816 [chloroplast] + 0.00747528 prot_G01199 [chloroplast] + 0.0162694 prot_G01576 [chloroplast] + 0.0033811 prot_G01636 [chloroplast] + 0.0118793 prot_G01761 [chloroplast] + 0.014829 prot_G01779 [chloroplast] + 0.0144323 prot_P56761 [chloroplast] + 0.00342562 prot_P56779 [chloroplast] + 0.00150243 prot_P56781 [chloroplast] + 0.0025454 prot_P56782 [chloroplast] + 0.00239724 prot_P56790 [chloroplast] + 0.00163125 prot_P60129 [chloroplast] + 0.00139477 prot_P61839 [chloroplast] + 0.00161446 prot_P62095 [chloroplast] + 0.00152104 prot_P62100 [chloroplast] + 0.00138054 prot_P62109 [chloroplast] + 0.00172321 prot_P62113 [chloroplast] -> O2, oxygen [chloroplast] + 4 H+, proton [thylakoidLumen] + 2 Plastoquinol-9 [chloroplast]
   Genes: ATTanz_1_CG10430 and ATTanz_1_CG10730 and ATTanz_1_CG11040 and ATTanz_1_CG12230 and ATTanz_1_1G15490 and ATTanz_1_1G42390 and ATTanz_1_1G59910 and ATTanz_1_1G70640 and ATTanz_1_2G14190 and ATTanz_1_2G29960 and ATTanz_1_3G30260 and ATTanz_1_3G46540 and ATTanz_1_4G14150 and AtCg00070 and AtCg00080 and AtCg00220 and AtCg00270 and AtCg00300 and AtCg00550 and AtCg00560 and AtCg00570 and AtCg00580 and AtCg00690 and AtCg00700
   KEGG R09503; MetaNetX MNXR112923

4249. photosystem II, EC 1.10.3.9
   2 H2O, water [chloroplast] + 4 H+, proton [chloroplast] + 4 Photon [chloroplast] + 2 Plastoquinone-9 [chloroplast] + 0.00847227 prot_G00024 [chloroplast] + 0.00585607 prot_G00137 [chloroplast] + 0.00852701 prot_G00232 [chloroplast] + 0.0043989 prot_G00284 [chloroplast] + 0.00411388 prot_G00503 [chloroplast] + 0.00354605 prot_G00579 [chloroplast] + 0.0105973 prot_G00800 [chloroplast] + 0.00334461 prot_G00816 [chloroplast] + 0.00747528 prot_G01199 [chloroplast] + 0.0033811 prot_G01568 [chloroplast] + 0.0162694 prot_G01576 [chloroplast] + 0.0266649 prot_G01619 [chloroplast] + 0.0118793 prot_G01761 [chloroplast] + 0.0144323 prot_P56761 [chloroplast] + 0.00342562 prot_P56779 [chloroplast] + 0.00150243 prot_P56781 [chloroplast] + 0.0025454 prot_P56782 [chloroplast] + 0.00239724 prot_P56790 [chloroplast] + 0.00163125 prot_P60129 [chloroplast] + 0.00139477 prot_P61839 [chloroplast] + 0.00161446 prot_P62095 [chloroplast] + 0.00152104 prot_P62100 [chloroplast] + 0.00138054 prot_P62109 [chloroplast] + 0.00172321 prot_P62113 [chloroplast] -> O2, oxygen [chloroplast] + 4 H+, proton [thylakoidLumen] + 2 Plastoquinol-9 [chloroplast]
   Genes: ATTanz_1_CG10500 and ATTanz_1_CG10730 and ATTanz_1_CG10940 and ATTanz_1_CG12230 and ATTanz_1_1G15490 and ATTanz_1_1G42390 and ATTanz_1_1G59910 and ATTanz_1_1G70640 and ATTanz_1_2G14190 and ATTanz_1_2G29960 and ATTanz_1_3G30260 and ATTanz_1_3G46540 and ATTanz_1_4G14150 and AtCg00070 and AtCg00080 and AtCg00220 and AtCg00270 and AtCg00300 and AtCg00550 and AtCg00560 and AtCg00570 and AtCg00580 and AtCg00690 and AtCg00700
   KEGG R09503; MetaNetX MNXR112923

Subsystem: Lightreactions